Alcanivorax-pacificus (paromita98/RECONSTRUCTION-OF-GENOME-SCALE-METABOLIC-MODEL): phosphatidate biosynthesis (yeast)
Organism: Isoalcanivorax pacificus
38 reactions and 3 genes.

1. sn-Glycerol-3-phosphate:NAD+ 2-oxidoreductase (rxn00611_c0), EC 1.1.1.8
   H+ + NADH + Glycerone-phosphate → NAD + Glycerol-3-phosphate  (cytosol)
   Genes: NZ_CP004387_1_1795828_1796835

2. Acyl-CoA:sn-glycerol-3-phosphate 2-O-acyltransferase (rxn07173_c0), EC 2.3.1.15
   Glycerol-3-phosphate + Acyl-CoA → CoA + 2-Acyl-sn-glycerol 3-phosphate  (cytosol)
   Genes: NZ_CP004387_1_2777676_2780045

3. Acyl-CoA:2-acyl-sn-glycerol-3-phosphate O-acyltransferase (rxn06141_c0), EC 2.3.1.51
   Acyl-CoA + 2-Acyl-sn-glycerol 3-phosphate → H+ + CoA + 1,2-diacyl-sn-glycerol 3-phosphate  (cytosol)
   Genes: NZ_CP004387_1_8417_7716

4. glycerol-3-phosphate acyltransferase (C12:0) (rxn08546_c0), EC 2.3.1.15
   Glycerol-3-phosphate + Dodecanoyl-ACP → ACP + 1-dodecanoyl-sn-glycerol 3-phosphate  (cytosol)
   Genes: NZ_CP004387_1_2777676_2780045

5. 1-tetradecanoyl-sn-glycerol 3-phosphate O-acyltransferase (n-C14:0) (rxn08084_c0), EC 2.3.1.51
   H+ + Myristoyl-ACP + 1-tetradecanoyl-sn-glycerol 3-phosphate ⇌ ACP + 1,2-ditetradecanoyl-sn-glycerol 3-phosphate  (cytosol)
   Genes: NZ_CP004387_1_8417_7716

6. glycerol-3-phosphate acyltransferase (C14:0) (rxn08547_c0), EC 2.3.1.15
   Glycerol-3-phosphate + Myristoyl-ACP ⇌ ACP + 1-tetradecanoyl-sn-glycerol 3-phosphate  (cytosol)
   Genes: NZ_CP004387_1_2777676_2780045

7. myristoyl-1-acylglycerol-3-phosphate O-acyltransferase (rxn10212_c0), EC 2.3.1.51
   H+ + Myristoyl-CoA + 1-tetradecanoyl-sn-glycerol 3-phosphate → CoA + 1,2-ditetradecanoyl-sn-glycerol 3-phosphate  (cytosol)
   Genes: NZ_CP004387_1_8417_7716

8. 1-tetradecanoyl-sn-glycerol 3-phosphate O-acyltransferase (n-C12:0) (rxn08083_c0), EC 2.3.1.51
   H+ + Dodecanoyl-ACP + 1-dodecanoyl-sn-glycerol 3-phosphate → ACP + 1,2-didodecanoyl-sn-glycerol 3-phosphate  (cytosol)
   Genes: NZ_CP004387_1_8417_7716

9. glycerol-3-phosphate acyltransferase (C14:1) (rxn08548_c0), EC 2.3.1.15
   H+ + Glycerol-3-phosphate + Tetradecenoyl-ACP → ACP + 1-tetradec-7-enoyl-sn-glycerol 3-phosphate  (cytosol)
   Genes: NZ_CP004387_1_2777676_2780045

10. 1-tetradec-7-enoyl-sn-glycerol 3-phosphate O-acyltransferase (n-C14:1) (rxn08085_c0), EC 2.3.1.51
   Tetradecenoyl-ACP + 1-tetradec-7-enoyl-sn-glycerol 3-phosphate → ACP + 1,2-ditetradec-7-enoyl-sn-glycerol 3-phosphate  (cytosol)
   Genes: NZ_CP004387_1_8417_7716

11. glycerol-3-phosphate acyltransferase (C16:0) (rxn08549_c0), EC 2.3.1.15
   H+ + Glycerol-3-phosphate + Palmitoyl-ACP → ACP + 1-hexadecanoyl-sn-glycerol 3-phosphate  (cytosol)
   Genes: NZ_CP004387_1_2777676_2780045

12. 1-hexadecanoyl-sn-glycerol 3-phosphate O-acyltransferase (n-C16:0) (rxn08086_c0), EC 2.3.1.51
   Palmitoyl-ACP + 1-hexadecanoyl-sn-glycerol 3-phosphate → ACP + 1,2-dihexadecanoyl-sn-glycerol 3-phosphate  (cytosol)
   Genes: NZ_CP004387_1_8417_7716

13. glycerol-3-phosphate: acyl-coa acyltransferase (16:0) (rxn10202_c0), EC 2.3.1.15
   CoA + 1-hexadecanoyl-sn-glycerol 3-phosphate → H+ + Glycerol-3-phosphate + Palmitoyl-CoA  (cytosol)
   Genes: NZ_CP004387_1_2777676_2780045

14. glycerol-3-phosphate acyltransferase (C16:1) (rxn08550_c0), EC 2.3.1.15
   H+ + Glycerol-3-phosphate + Hexadecenoyl-ACP → ACP + 1-hexadec-9-enoyl-sn-glycerol 3-phosphate  (cytosol)
   Genes: NZ_CP004387_1_2777676_2780045

15. 1-hexadec-7-enoyl-sn-glycerol 3-phosphate O-acyltransferase (n-C16:1) (rxn08087_c0), EC 2.3.1.51
   Hexadecenoyl-ACP + 1-hexadec-9-enoyl-sn-glycerol 3-phosphate → ACP + 1,2-dihexadec-9-enoyl-sn-glycerol 3-phosphate  (cytosol)
   Genes: NZ_CP004387_1_8417_7716

16. glycerol-3-phosphate acyltransferase (C18:0) (rxn08551_c0), EC 2.3.1.15
   Glycerol-3-phosphate + Octadecanoyl-ACP → ACP + 1-octadecanoyl-sn-glycerol 3-phosphate  (cytosol)
   Genes: NZ_CP004387_1_2777676_2780045

17. 1-octadecanoyl-sn-glycerol 3-phosphate O-acyltransferase (n-C18:0) (rxn08088_c0), EC 2.3.1.51
   H+ + Octadecanoyl-ACP + 1-octadecanoyl-sn-glycerol 3-phosphate → ACP + 1,2-dioctadecanoyl-sn-glycerol 3-phosphate  (cytosol)
   Genes: NZ_CP004387_1_8417_7716

18. stearoyl-1-acylglycerol-3-phosphate O-acyltransferase (rxn10213_c0), EC 2.3.1.51
   H+ + strcoa + 1-octadecanoyl-sn-glycerol 3-phosphate → CoA + 1,2-dioctadecanoyl-sn-glycerol 3-phosphate  (cytosol)
   Genes: NZ_CP004387_1_8417_7716

19. glycerol-3-phosphate acyltransferase (C18:1) (rxn08552_c0), EC 2.3.1.15
   H+ + Glycerol-3-phosphate + Octadecenoyl-ACP → ACP + 1-octadec-11-enoyl-sn-glycerol 3-phosphate  (cytosol)
   Genes: NZ_CP004387_1_2777676_2780045

20. 1-octadec-7-enoyl-sn-glycerol 3-phosphate O-acyltransferase (n-C18:1) (rxn08089_c0), EC 2.3.1.51
   Octadecenoyl-ACP + 1-octadec-11-enoyl-sn-glycerol 3-phosphate → ACP + 1,2-dioctadec-11-enoyl-sn-glycerol 3-phosphate  (cytosol)
   Genes: NZ_CP004387_1_8417_7716

21. myristoyl-glycerol-3-phosphate O-acyltransferase (rxn10203_c0), EC 2.3.1.15
   Glycerol-3-phosphate + Myristoyl-CoA → CoA + 1-tetradecanoyl-sn-glycerol 3-phosphate  (cytosol)
   Genes: NZ_CP004387_1_2777676_2780045

22. acyl-CoA:sn-glycerol-3-phosphate 1-O-acyltransferase (rxn10204_c0), EC 2.3.1.15
   Glycerol-3-phosphate + strcoa → CoA + 1-octadecanoyl-sn-glycerol 3-phosphate  (cytosol)
   Genes: NZ_CP004387_1_2777676_2780045

23. isoheptadecanoyl-glycerol-3-phosphate O-acyltransferase (rxn10205_c0), EC 2.3.1.15
   Glycerol-3-phosphate + fa11coa → CoA + 1-isoheptadecanoyl-sn-glycerol 3-phosphate  (cytosol)
   Genes: NZ_CP004387_1_2777676_2780045

24. isoheptadecanoyl-1-acylglycerol-3-phosphate O-acyltransferase (rxn10214_c0), EC 2.3.1.51
   fa11coa + 1-isoheptadecanoyl-sn-glycerol 3-phosphate → H+ + CoA + 1,2-diisoheptadecanoyl-sn-glycerol 3-phosphate  (cytosol)
   Genes: NZ_CP004387_1_8417_7716

25. anteisoheptadecanoyl-glycerol-3-phosphate O-acyltransferase (rxn10206_c0), EC 2.3.1.15
   Glycerol-3-phosphate + fa12coa → CoA + 1-anteisoheptadecanoyl-sn-glycerol 3-phosphate  (cytosol)
   Genes: NZ_CP004387_1_2777676_2780045

26. anteisoheptadecanoyl-1-acylglycerol-3-phosphate O-acyltransferase (rxn10215_c0), EC 2.3.1.51
   fa12coa + 1-anteisoheptadecanoyl-sn-glycerol 3-phosphate → H+ + CoA + 1,2-dianteisoheptadecanoyl-sn-glycerol 3-phosphate  (cytosol)
   Genes: NZ_CP004387_1_8417_7716

27. isotetradecanoyl-glycerol-3-phosphate O-acyltransferase (rxn10207_c0), EC 2.3.1.15
   Glycerol-3-phosphate + fa1coa → CoA + 1-isotetradecanoyl-sn-glycerol 3-phosphate  (cytosol)
   Genes: NZ_CP004387_1_2777676_2780045

28. isotetradecanoyl-1-acylglycerol-3-phosphate O-acyltransferase (rxn10216_c0), EC 2.3.1.51
   fa1coa + 1-isotetradecanoyl-sn-glycerol 3-phosphate → H+ + CoA + 1,2-diisotetradecanoyl-sn-glycerol 3-phosphate  (cytosol)
   Genes: NZ_CP004387_1_8417_7716

29. isopentadecanoyl-glycerol-3-phosphate O-acyltransferase (rxn10208_c0), EC 2.3.1.15
   Glycerol-3-phosphate + fa3coa → CoA + 1-isopentadecanoyl-sn-glycerol 3-phosphate  (cytosol)
   Genes: NZ_CP004387_1_2777676_2780045

30. isopentadecanoyl-1-acylglycerol-3-phosphate O-acyltransferase (rxn10217_c0), EC 2.3.1.51
   fa3coa + 1-isopentadecanoyl-sn-glycerol 3-phosphate → H+ + CoA + 1,2-diisopentadecanoyl-sn-glycerol 3-phosphate  (cytosol)
   Genes: NZ_CP004387_1_8417_7716

31. anteisopentadecanoyl-glycerol-3-phosphate O-acyltransferase (rxn10209_c0), EC 2.3.1.15
   Glycerol-3-phosphate + fa4coa → CoA + 1-anteisopentadecanoyl-sn-glycerol 3-phosphate  (cytosol)
   Genes: NZ_CP004387_1_2777676_2780045

32. anteisopentadecanoyl-1-acylglycerol-3-phosphate O-acyltransferase (rxn10218_c0), EC 2.3.1.51
   fa4coa + 1-anteisopentadecanoyl-sn-glycerol 3-phosphate → H+ + CoA + 1,2-dianteisopentadecanoyl-sn-glycerol 3-phosphate  (cytosol)
   Genes: NZ_CP004387_1_8417_7716

33. isohexadecanoyl-glycerol-3-phosphate O-acyltransferase (rxn10210_c0), EC 2.3.1.15
   Glycerol-3-phosphate + fa6coa → CoA + 1-isohexadecanoyl-sn-glycerol 3-phosphate  (cytosol)
   Genes: NZ_CP004387_1_2777676_2780045

34. isohexadecanoyl-1-acylglycerol-3-phosphate O-acyltransferase (rxn10219_c0), EC 2.3.1.51
   fa6coa + 1-isohexadecanoyl-sn-glycerol 3-phosphate → H+ + CoA + 1,2-diisohexadecanoyl-sn-glycerol 3-phosphate  (cytosol)
   Genes: NZ_CP004387_1_8417_7716

35. palmitoyl-1-acylglycerol-3-phosphate O-acyltransferase (rxn10211_c0), EC 2.3.1.51
   Palmitoyl-CoA + 1-hexadecanoyl-sn-glycerol 3-phosphate → CoA + 1,2-dihexadecanoyl-sn-glycerol 3-phosphate  (cytosol)
   Genes: NZ_CP004387_1_8417_7716

36. 1-Palmitoylglycerol-3-phosphate:NADP+ oxidoreductase (rxn02410_c0), EC 1.1.1.101
   NADP + 1-Palmitoylglycerol 3-phosphate ⇌ NADPH + Palmitoylglycerone phosphate  (cytosol)

37. Acyl-CoA:glycerone-phosphate O-acyltransferase (rxn05919_c0), EC 2.3.1.42
   Glycerone-phosphate + Acyl-CoA → CoA + Acylglycerone phosphate  (cytosol)

38. rxn06663 (rxn06663_c0), EC 1.1.1.101
   NADP + 1-Alkyl-sn-glycero-3-phosphate ⇌ H+ + NADPH + O-Alkylglycerone phosphate  (cytosol)

Genes: NZ_CP004387_1_1795828_1796835, NZ_CP004387_1_8417_7716, NZ_CP004387_1_2777676_2780045